One subsystem of 333849.47 (emmamglass/PATHGENN), a genome-scale metabolic model of Enterococcus faecium DO: 4 reactions and 3 genes.
The model file names no subsystems; reactions are grouped by the subsystem or pathway that their identifiers have in BiGG, VMH, KEGG or MetaCyc, so a group may be only a fragment of its pathway.
Identifiers like efc:EFAU004_01766 are KEGG genes, often of other species, which seem to stand in for this genome's matching genes.

1. Glycochenodeoxycholate amidohydrolase, EC 3.5.1.24
   Glycochenodeoxycholate + H2O ⇌ Chenodiol + Glycine  (cytosol)
   Genes: efc:EFAU004_01766 or efau:EFAU085_01787 or efc:EFAU004_01892

2. Glycocholate amidohydrolase, EC 3.5.1.24
   Glycocholate + H2O ⇌ Cholate + Glycine  (cytosol)
   Genes: efc:EFAU004_01766 or efau:EFAU085_01787 or efc:EFAU004_01892

3. Taurocholate amidohydrolase, EC 3.5.1.24
   Taurocholate + H2O ⇌ Taurine + Cholate  (cytosol)
   Genes: efc:EFAU004_01766 or efau:EFAU085_01787 or efc:EFAU004_01892

4. chenodeoxycholoyltaurine amidohydrolase, EC 3.5.1.24, 3.5.1.74
   Taurochenodeoxycholate + H2O ⇌ Taurine + Chenodiol  (cytosol)
   Genes: efc:EFAU004_01766 or efau:EFAU085_01787 or efc:EFAU004_01892

Genes: efc:EFAU004_01766, efau:EFAU085_01787, efc:EFAU004_01892

Subsystem: Primary bile acid biosynthesis